MetaCyc:UDP-alpha-D-galacturonate biosynthesis II (from D-galacturonate) in an organism or community that the file does not name
Subsystem of Model Exported from COBRA Toolbox (emilpaulitz/PCM), a genome-scale metabolic model of an organism or community that the file does not name. It holds 5 reactions and 2 genes.

- Adenosine 5-triphosphate + H+, proton + D-Galacturonate -> Adenosine 5-diphosphate + 1-Phospho-alpha-D-galacturonate in the chloroplast. ATP:D-galacturonate 1-phosphotransferase, no gene assigned. Evidence and GPR from Uniprot or BRENDA
- Uridine triphosphate + H+, proton + 1-Phospho-alpha-D-galacturonate -> Diphosphate, Pyrophosphate + UDP-D-galacturonate in the chloroplast. UTP:1-phospho-alpha-D-galacturonate uridylyltransferase; (reversible), encoded by ATAre_6_3G29640. Imported from aragem model, gpr from Uniprot
- Diphosphate, Pyrophosphate + UDP-D-galacturonate -> Uridine triphosphate + H+, proton + 1-Phospho-alpha-D-galacturonate in the chloroplast. UTP:1-phospho-alpha-D-galacturonate uridylyltransferase;, encoded by ATAre_6_3G29640. Imported from aragem model, gpr from Uniprot
- Uridine triphosphate + H+, proton + 1-Phospho-alpha-D-galacturonate -> Diphosphate, Pyrophosphate + UDP-D-galacturonate in the chloroplast. UTP:1-phospho-alpha-D-galacturonate uridylyltransferase; (reversible), encoded by ATAre_6_3G51110. Imported from aragem model, gpr from Uniprot
- Diphosphate, Pyrophosphate + UDP-D-galacturonate -> Uridine triphosphate + H+, proton + 1-Phospho-alpha-D-galacturonate in the chloroplast. UTP:1-phospho-alpha-D-galacturonate uridylyltransferase;, encoded by ATAre_6_3G51110. Imported from aragem model, gpr from Uniprot

Genes: ATAre_6_3G29640, ATAre_6_3G51110